One subsystem of Path2Models BMID000000141006, a genome-scale metabolic model of Escherichia coli O157:H7 str. EDL933: 5 reactions and 2 genes.
The model assigns no subsystems; reactions are grouped by the KEGG pathway of their KEGG reaction, so a group may be only a fragment of its pathway. Arrows are two-way because the pipeline did not curate directions.

- H2O + 1,2-bis(4-hydroxyphenyl)propan-2-ol + NAD(+) <=> H(+) + NADH(2-) + bisphenol A + dioxygen in the intracellular. R06883 (EC 1.14.-.-), encoded by Z2845. KEGG R06883.
- H2O + 2,3-Bis(4-hydroxyphenyl)-1,2-propanediol + NAD(+) <=> H(+) + NADH(2-) + 2,2-bis(4-hydroxyphenyl)-1-propanol + dioxygen in the intracellular. R06888 (EC 1.14.-.-), encoded by Z2845. KEGG R06888.
- Bis(4-hydroxyphenyl)methane <=> Bis(4-hydroxyphenyl)methanol in the intracellular. R09102 (EC 1.14.-.-), encoded by Z2845. KEGG R09102.
- 4,4'-Dihydroxybenzophenone <=> 4-Hydroxyphenyl-4-hydroxybenzoate in the intracellular. R09104 (EC 1.14.-.-), encoded by Z2845. KEGG R09104.
- H(+) + 4-hydroxybenzoate + hydroquinone <=> 4-Hydroxyphenyl-4-hydroxybenzoate + H2O in the intracellular. R09105 (EC 3.1.1.-), encoded by Z0593. KEGG R09105.

Genes: Z2845, Z0593

Subsystem: Bisphenol degradation